One subsystem of 1235798.0 (lanl/friendlyNets), a genome-scale metabolic model of Dorea sp. 5-2: 3 reactions.
The model file names no subsystems; reactions are grouped by the subsystem or pathway that their identifiers have in BiGG, VMH, KEGG or MetaCyc, so a group may be only a fragment of its pathway.

- NADPH + O2 + H+ + 3-Octaprenyl-4-hydroxybenzoate -> 3,4-dihydroxy-5-all-trans-octaprenylbenzoate + H2O + NADP in the cytosol. RXN-9277 (EC 1.14.13.-), no gene assigned.
- S-Adenosyl-L-methionine + 3,4-dihydroxy-5-all-trans-octaprenylbenzoate -> S-Adenosyl-homocysteine + H+ + 3-(3,7,11,15,19,23-octamethyltetracosa-2,6,10,14,18,22-hexaenyl) -4-hydroxy-5-methoxy-benzoic acid in the cytosol. 3-octaprenyl-4,5-dihydroxybenzoate methyltransferase (EC 2.1.1.114), no gene assigned.
- 3-(3,7,11,15,19,23-octamethyltetracosa-2,6,10,14,18,22-hexaenyl) -4-hydroxy-5-methoxy-benzoic acid + H+ -> CO2 + 2-Octaprenyl-6-methoxyphenol in the cytosol. RXN-9283 (EC 4.1.1.-), no gene assigned.

Subsystem: ubiquinol-8 biosynthesis (eukaryotic)